De Novo Triacylglycerol Biosynthesis TG(22:0/22:0/22:4(7Z,10Z,13Z,16Z)) (SMP0019602, PW020477)

Organism: Homo sapiens
Category: Metabolic

Description
A triglyceride (TG, triacylglycerol, TAG, or triacylglyceride) is an ester derived from glycerol and three fatty acids. Triglycerides are the main constituents of body fat in humans and other animals, as well as vegetable fat. They are also present in the blood to enable the bidirectional transference of adipose fat and blood glucose from the liver, and are a major component of human skin oils. (Wikipedia) De novo biosynthesis of triglycerides is also known as the phosphatidic acid pathway, and it is mainly associated with the liver and adipose tissue. All membrane-localized enzymes are coloured dark green in the image. First, dihydroxyacetone phosphate (or glycerone phosphate) from glycolysis is used by the cytosolic enzyme glycerol-3-phosphate dehydrogenase [NAD(+)] to synthesize sn-glycerol 3-phosphate. Second, the mitochondrial outer membrane enzyme glycerol-3-phosphate acyltransferase esterifies an acyl-group to the sn-1 position of sn-glycerol 3-phosphate to form 1-acyl-sn-glycerol 3-phosphate (lysophosphatidic acid or LPA). The next three steps are localized to the endoplasmic reticulum membrane. The enzyme 1-acyl-sn-glycerol-3-phosphate acyltransferase converts LPA into phosphatidic acid (1,2-diacyl-sn-glycerol 3-phosphate) by esterifying an acyl-group to the sn-2 position of the glycerol backbone. Next, magnesium-dependent phosphatidate phosphatase catalyzes the conversion of phosphatidic acid into diacylglycerol. Last, the enzyme diacylglycerol O-acyltransferase synthesizes triacylglycerol from diacylglycerol and a fatty acyl-CoA.

Proteins
Glycerol-3-phosphate acyltransferase 1, mitochondrial (GPAM, Q9HCL2); Glycerol-3-phosphate dehydrogenase [NAD(+)], cytoplasmic (GPD1, P21695); 1-acyl-sn-glycerol-3-phosphate acyltransferase alpha (AGPAT1, Q99943); Diacylglycerol O-acyltransferase 1 (DGAT1, O75907); Phosphatidate phosphatase LPIN1 (LPIN1, Q14693)

Metabolites
Adrenoyl-CoA; Coenzyme A; DG(22:0/22:0/0:0); Dihydroxyacetone phosphate; Docosanoyl-CoA; Glycerol 3-phosphate; Hydrogen Ion; LPA(22:0/0:0); NAD; NADH; PA(22:0/22:0); Phosphate; TG(22:0/22:0/22:4(7Z,10Z,13Z,16Z)); Water

Reactions and transport
1. NADH + Dihydroxyacetone phosphate + Hydrogen Ion => NAD + Glycerol 3-phosphate; catalysed by Glycerol-3-phosphate dehydrogenase [NAD(+)], cytoplasmic (GPD1)
2. Docosanoyl-CoA + Glycerol 3-phosphate => Coenzyme A + LPA(22:0/0:0); catalysed by Glycerol-3-phosphate acyltransferase 1, mitochondrial (GPAM)
3. Docosanoyl-CoA + LPA(22:0/0:0) => Coenzyme A + PA(22:0/22:0); catalysed by 1-acyl-sn-glycerol-3-phosphate acyltransferase alpha (AGPAT1)
4. PA(22:0/22:0) + Water => DG(22:0/22:0/0:0) + Phosphate; catalysed by Phosphatidate phosphatase LPIN1 (LPIN1)
5. DG(22:0/22:0/0:0) + Adrenoyl-CoA => Coenzyme A + TG(22:0/22:0/22:4(7Z,10Z,13Z,16Z)); catalysed by Diacylglycerol O-acyltransferase 1 (DGAT1)

Linked pathways
Glycolysis via Dihydroxyacetone phosphate

References
PMID 18238778, PMID 21873652, PMID 16214399, PMID 8944226, PMID 24549054, PMID 7772607, PMID 14702039, PMID 17974005